Path2Models BMID000000140554: beta-Alanine metabolism
Organism: Vibrio fischeri (strain MJ11)
3 reactions and 5 genes.
The model assigns no subsystems; reactions are grouped by the KEGG pathway of their KEGG reaction, so a group may be only a fragment of its pathway. Arrows are two-way because the pipeline did not curate directions.

- H2O + acryloyl-CoA(4-) ⇌ 3-hydroxypropanoyl-CoA(4-) in the intracellular. 3-Hydroxypropionyl-CoA hydro-lyase (EC 4.2.1.116, 4.2.1.17), encoded by VFMJ11_0024 or VFMJ11_1943.
- H(+) + diphosphate(3-) + AMP + (R)-pantothenate ⇌ beta-alanine zwitterion + ATP + (R)-pantoate in the intracellular. (R)-Pantoate:beta-alanine ligase (AMP-forming) (EC 6.3.2.1), encoded by VFMJ11_2284.
- H(+) + L-aspartate(1-) ⇌ CO(2) + beta-alanine zwitterion in the intracellular. L-aspartate 1-carboxy-lyase (beta-alanine-forming) (EC 4.1.1.11, 4.1.1.15), encoded by VFMJ11_0930 or VFMJ11_1137.

Genes: VFMJ11_0024, VFMJ11_1943, VFMJ11_2284, VFMJ11_0930, VFMJ11_1137